One subsystem of AGORA2 Acinetobacter baumannii AB TG2022, a genome-scale metabolic model of Acinetobacter baumannii AB TG2022, version 2.01: 11 reactions and 8 genes.

- apoprotein + CoA => acyl carrier protein + H+ + adenosine 3,5-bismonophosphate(4-) in the cytosol. acyl-carrier protein synthase (EC 2.7.8.7), no gene assigned. MetaNetX MNXR81542.
- 3-methyl-2-oxobutanoate + H2O + 5,10-Methylenetetrahydrofolate => 2-Dehydropantoate + 5,6,7,8-Tetrahydrofolate in the cytosol. 3-methyl-2-oxobutanoate hydroxymethyltransferase (EC 2.1.2.11), encoded by 1221275.3.2423.peg. MetaNetX MNXR3626.
- 2-Dehydropantoate + H+ + NADPH <=> NADP+ + (R)-Pantoate in the cytosol. 2 dehydropantoate 2 reductase (EC 1.1.1.169), encoded by B772_RS0107155. MetaNetX MNXR1788.
- beta-alanine + ATP + (R)-Pantoate => AMP + H+ + (R)-Pantothenate + Diphosphate in the cytosol. pantothenate synthase (EC 6.3.2.1), encoded by 1221275.3.2422.peg. MetaNetX MNXR4088.
- ATP + (R)-Pantothenate => D-4-Phosphopantothenate + ADP + H+ in the cytosol. Pantothenate Kinase (EC 2.7.1.33), encoded by 1221275.3.265_9.peg. Rhea 16376; KEGG R03018; MetaNetX MNXR103050.
- D-4-Phosphopantothenate + ATP + L-cysteine => N-((R)-4-Phosphopantothenoyl)-L-cysteine + AMP + H+ + Diphosphate in the cytosol. Phosphopantothenate-Cysteine Ligase (EC 6.3.2.-, 6.3.2.5), encoded by B772_RS0117940. Rhea 25159; KEGG R04230; MetaNetX MNXR103120.
- N-((R)-4-Phosphopantothenoyl)-L-cysteine + H+ => CO2 + Pantetheine 4-phosphate in the cytosol. Phosphopantothenoylcysteine Decarboxylase (EC 4.1.1.36), encoded by 1221275.3.3430.peg. Rhea 16796; KEGG R03269; MetaNetX MNXR103098.
- ATP + H+ + Pantetheine 4-phosphate => Dephospho-CoA + Diphosphate in the cytosol. Phosphopantetheine Adenylyltransferase (Ec 2.7.7.3), encoded by 1221275.3.2922_15.peg. MetaNetX MNXR4514.
- ATP + Dephospho-CoA => ADP + CoA + H+ in the cytosol. Dephospho Coenzyme A Kinase (EC 2.7.1.24), encoded by 1221275.3.2249_12.peg. Rhea 18248; KEGG R00130; MetaNetX MNXR97762.
- ATP + pantetheine <=> ADP + H+ + Pantetheine 4-phosphate in the cytosol. ATP:Pantothenate 4-Phosphotransferase (EC 2.7.1.33), encoded by 1221275.3.265_9.peg. MetaNetX MNXR5843.
- D-4-Phosphopantothenate + CTP + L-cysteine => N-((R)-4-Phosphopantothenoyl)-L-cysteine + CMP + H+ + Diphosphate in the cytosol. (R)-4-Phosphopantothenate:L-Cysteine Ligase Ec:6.3.2.5, encoded by 1221275.3.3430.peg. MetaNetX MNXR4400.

Genes: 1221275.3.2249_12.peg, B772_RS0107155, 1221275.3.2423.peg, 1221275.3.2422.peg, 1221275.3.265_9.peg, 1221275.3.3430.peg, B772_RS0117940, 1221275.3.2922_15.peg

Subsystem: CoA synthesis